Streptomycin biosynthesis in Aliivibrio salmonicida
Subsystem of Aliivibrio_salmonicida_A_NWS_MAG_00012__testmultiplegenomes.RAST.fbamodel (TheMEMOLab/SalmonMicrobialGenomeAtlas_SMGA), a genome-scale metabolic model of Aliivibrio salmonicida. It holds 5 reactions and 5 genes.
The model file names no subsystems; reactions are grouped by the subsystem or pathway that their identifiers have in BiGG, VMH, KEGG or MetaCyc, so a group may be only a fragment of its pathway.

- Glucose-1-phosphate + TTP => PPi + dTDPglucose in the cytosol_0. dTTP:alpha-D-glucose-1-phosphate thymidylyltransferase (EC 2.7.7.24), encoded by Aliivibrio_salmonicida_A_NWS_MAG_00012__testmultiplegenomes.RAST.CDS.387.
- dTDPglucose => H2O + dTDP-4-oxo-6-deoxy-D-glucose in the cytosol_0. dTDPglucose 4,6-hydro-lyase (EC 4.2.1.46), encoded by Aliivibrio_salmonicida_A_NWS_MAG_00012__testmultiplegenomes.RAST.CDS.388.
- dTDP-4-oxo-6-deoxy-D-glucose <=> dTDP-4-oxo-L-rhamnose in the cytosol_0. dTDP-4-dehydro-6-deoxy-D-glucose 3,5-epimerase (EC 5.1.3.13), encoded by Aliivibrio_salmonicida_A_NWS_MAG_00012__testmultiplegenomes.RAST.CDS.385.
- NADP + dTDP-rhamnose <=> NADPH + H+ + dTDP-4-oxo-L-rhamnose in the cytosol_0. dTDP-6-deoxy-L-mannose:NADP+ 4-oxidoreductase (EC 1.1.1.133), encoded by Aliivibrio_salmonicida_A_NWS_MAG_00012__testmultiplegenomes.RAST.CDS.386.
- H2O + Inositol 3-phosphate => Phosphate + L-Inositol in the cytosol_0. 1D myo Inositol 3 phosphate phosphohydrolase (EC 3.1.3.25), encoded by Aliivibrio_salmonicida_A_NWS_MAG_00012__testmultiplegenomes.RAST.CDS.736.